guanosine ribonucleotides de novo biosynthesis in an organism or community that the file does not name
Subsystem of AC (cumbof/muODE), a genome-scale metabolic model of an organism or community that the file does not name. It holds 19 reactions and 4 genes.

1. ATP:2'-deoxy-5-hydroxymethylcytidine-5'-diphosphate phosphotransferase (rxn00107_c0), EC 2.7.4.6
   ATP + 2'-Deoxy-5-hydroxymethylcytidine-5'-diphosphate ⇌ ADP + 2'-Deoxy-5-hydroxymethylcytidine-5'-triphosphate  (cytosol)
   Genes: CP102254_1_3083

2. ATP:UDP phosphotransferase (rxn00117_c0), EC 2.7.4.6
   ATP + UDP ⇌ ADP + UTP  (cytosol)
   Genes: CP102254_1_3083

3. ATP:GDP phosphotransferase (rxn00237_c0), EC 2.7.4.6
   ATP + GDP ⇌ ADP + GTP  (cytosol)
   Genes: CP102254_1_3083

4. ATP:nucleoside-diphosphate phosphotransferase (rxn00238_c0), EC 2.7.4.6
   ATP + NDP ⇌ ADP + NTP  (cytosol)
   Genes: CP102254_1_3083

5. ATP:CDP phosphotransferase (rxn00409_c0), EC 2.7.4.6
   ATP + CDP ⇌ ADP + CTP  (cytosol)
   Genes: CP102254_1_3083

6. ATP:IDP phosphotransferase (rxn00515_c0), EC 2.7.4.6
   ATP + IDP ⇌ ADP + ITP  (cytosol)
   Genes: CP102254_1_3083

7. IMP:NAD+ oxidoreductase (rxn00834_c0), EC 1.1.1.205
   H2O + NAD + IMP ⇌ H+ + NADH + XMP  (cytosol)
   Genes: CP102254_1_2432

8. Xanthosine-5'-phosphate:ammonia ligase (AMP-forming) (rxn00916_c0), EC 6.3.5.2
   NH3 + ATP + XMP → PPi + 3 H+ + AMP + GMP  (cytosol)
   Genes: CP102254_1_172

9. ATP:GMP phosphotransferase (rxn00239_c0), EC 2.7.4.8
   H+ + ATP + GMP ⇌ ADP + GDP  (cytosol)
   Genes: CP102254_1_1395

10. Xanthosine-5'-phosphate:L-glutamine amido-ligase (AMP-forming) (rxn00917_c0), EC 6.3.5.2
   H2O + ATP + L-Glutamine + XMP → PPi + 3 H+ + AMP + L-Glutamate + GMP  (cytosol)
   Genes: CP102254_1_172

11. ATP:dADP phosphotransferase (rxn00839_c0), EC 2.7.4.6
   ATP + dADP ⇌ ADP + dATP  (cytosol)
   Genes: CP102254_1_3083

12. ATP:(d)GMP phosphotransferase (rxn01509_c0), EC 2.7.4.8
   H+ + ATP + dGMP ⇌ ADP + dGDP  (cytosol)

13. ATP:dGDP phosphotransferase (rxn01353_c0), EC 2.7.4.6
   ATP + dGDP ⇌ ADP + dGTP  (cytosol)
   Genes: CP102254_1_3083

14. ATP:dTDP phosphotransferase (rxn01512_c0), EC 2.7.4.6
   ATP + dTDP ⇌ ADP + TTP  (cytosol)
   Genes: CP102254_1_3083

15. ATP:dCDP phosphotransferase (rxn01673_c0), EC 2.7.4.6
   ATP + dCDP ⇌ ADP + dCTP  (cytosol)
   Genes: CP102254_1_3083

16. ATP:dUDP phosphotransferase (rxn01678_c0), EC 2.7.4.6
   ATP + dUDP ⇌ ADP + dUTP  (cytosol)
   Genes: CP102254_1_3083

17. ATP:dIDP phosphotransferase (rxn02517_c0), EC 2.7.4.6
   ATP + dIDP ⇌ ADP + dITP  (cytosol)
   Genes: CP102254_1_3083

18. 6-thioinosine 5'-monophosphate:NAD+ oxidoreductase (rxn11768_c0), EC 1.1.1.205
   H2O + NAD + 6-Thioinosine 5'-monophosphate ⇌ H+ + NADH + 6-Thioxanthine 5'-monophosphate  (cytosol)
   Genes: CP102254_1_2432

19. 6-thioxanthine 5'-monophosphate:L-glutamine amido-ligase (AMP-forming) (rxn11772_c0), EC 6.3.5.2
   H2O + ATP + L-Glutamine + 6-Thioxanthine 5'-monophosphate → PPi + 3 H+ + AMP + L-Glutamate + 6-Thioguanosine monophosphate  (cytosol)
   Genes: CP102254_1_172